Mada85 (Talon-Jost/SynCom): pyruvate fermentation to (R)-acetoin II
Organism: an organism or community that the file does not name
7 reactions and 3 genes.

reaction | equation | compartment | EC | gene rule | PMID
rxn00003_c0: pyruvate:pyruvate acetaldehydetransferase (decarboxylating) | H+ + 2 Pyruvate → CO2 + ALCTT | cytosol | 2.2.1.6, 4.1.3.18 | gnl_DSMZ_unitig_0_quiver_consensus_932292_934139 and gnl_DSMZ_unitig_0_quiver_consensus_934206_934682 | -
rxn02185_c0: 2-Acetolactate pyruvate-lyase (carboxylating) | ALCTT + TPP ⇌ Pyruvate + 2-Hydroxyethyl-ThPP | cytosol | 2.2.1.6, 4.1.3.18 | gnl_DSMZ_unitig_0_quiver_consensus_932292_934139 and gnl_DSMZ_unitig_0_quiver_consensus_934206_934682 | -
rxn00011_c0: pyruvate:thiamin diphosphate acetaldehydetransferase (decarboxylating) | H+ + Pyruvate + TPP → CO2 + 2-Hydroxyethyl-ThPP | cytosol | 1.2.4.1 | gnl_DSMZ_unitig_0_quiver_consensus_2909729_2908749 and gnl_DSMZ_unitig_0_quiver_consensus_932292_934139 and gnl_DSMZ_unitig_0_quiver_consensus_934206_934682 | -
rxn03194_c0: (S)-2-Aceto-2-hydroxybutanoate pyruvate-lyase (carboxylating) | 2-Hydroxyethyl-ThPP + 2-Oxobutyrate ⇌ TPP + 2-Aceto-2-hydroxybutanoate | cytosol | 2.2.1.6, 4.1.3.18 | gnl_DSMZ_unitig_0_quiver_consensus_932292_934139 and gnl_DSMZ_unitig_0_quiver_consensus_934206_934682 | -
rxn15491_c0: (S)-2-Acetolactate pyruvate-lyase (carboxylating) | TPP + (2S)-2-hydroxy-2-methyl-3-oxobutanoate ⇌ Pyruvate + 2-Hydroxyethyl-ThPP | cytosol | 2.2.1.6, 4.1.3.18 | gnl_DSMZ_unitig_0_quiver_consensus_932292_934139 and gnl_DSMZ_unitig_0_quiver_consensus_934206_934682 | -
rxn08043_c0: pyruvate:2-oxobutanoate acetaldehydetransferase (decarboxylating) | H+ + Pyruvate + 2-Oxobutyrate → CO2 + 2-Aceto-2-hydroxybutanoate | cytosol | 2.2.1.6, 4.1.3.18 | gnl_DSMZ_unitig_0_quiver_consensus_932292_934139 and gnl_DSMZ_unitig_0_quiver_consensus_934206_934682 | -
rxn15021_c0: pyruvate:pyruvate acetaldehydetransferase (decarboxylating) | H+ + 2 Pyruvate → CO2 + (2S)-2-hydroxy-2-methyl-3-oxobutanoate | cytosol | 2.2.1.6, 4.1.3.18 | gnl_DSMZ_unitig_0_quiver_consensus_932292_934139 and gnl_DSMZ_unitig_0_quiver_consensus_934206_934682 | -

Genes: gnl_DSMZ_unitig_0_quiver_consensus_932292_934139, gnl_DSMZ_unitig_0_quiver_consensus_934206_934682, gnl_DSMZ_unitig_0_quiver_consensus_2909729_2908749